A KEGG organism pathway
Organism: Wolbachia endosymbiont of Drosophila yakuba (Prokaryotes > Bacteria > Alphaproteobacteria > Wolbachia)
Genes are placed on KEGG's reference pathway by orthology. The organism may not use every step.

Reaction sequence 1 (genes listed for only part of it)
(1) D-Fructose 6-phosphate => D-Glucosamine 6-phosphate. L-Glutamine + D-Fructose 6-phosphate <=> L-Glutamate + D-Glucosamine 6-phosphate (R00768, EC 2.6.1.16). Catalysed by glutamine---fructose-6-phosphate transaminase (isomerizing): glmS (wYak_10370).
(2) D-Glucosamine 6-phosphate <=> alpha-D-Glucosamine 1-phosphate. Reaction R02060. No gene is listed for this step.
(3) alpha-D-Glucosamine 1-phosphate => N-Acetyl-alpha-D-glucosamine 1-phosphate. Acetyl-CoA + alpha-D-Glucosamine 1-phosphate <=> CoA + N-Acetyl-alpha-D-glucosamine 1-phosphate (R05332, EC 2.3.1.157). Catalysed by bifunctional UDP-N-acetylglucosamine pyrophosphorylase / glucosamine-1-phosphate N-acetyltransferase: glmU (wYak_03390).
(4) N-Acetyl-alpha-D-glucosamine 1-phosphate => UDP-N-acetyl-alpha-D-glucosamine. UTP + N-Acetyl-alpha-D-glucosamine 1-phosphate <=> Diphosphate + UDP-N-acetyl-alpha-D-glucosamine (R00416, EC 2.7.7.23). Catalysed by bifunctional UDP-N-acetylglucosamine pyrophosphorylase / glucosamine-1-phosphate N-acetyltransferase: glmU.
(5) UDP-N-acetyl-alpha-D-glucosamine => UDP-N-acetyl-3-(1-carboxyvinyl)-D-glucosamine. Phosphoenolpyruvate + UDP-N-acetyl-alpha-D-glucosamine <=> UDP-N-acetyl-3-(1-carboxyvinyl)-D-glucosamine + Orthophosphate (R00660, EC 2.5.1.7). Catalysed by UDP-N-acetylglucosamine 1-carboxyvinyltransferase: murA (wYak_08570).
(6) UDP-N-acetyl-3-(1-carboxyvinyl)-D-glucosamine => UDP-N-acetylmuramate. UDP-N-acetylmuramate + NAD+ <=> UDP-N-acetyl-3-(1-carboxyvinyl)-D-glucosamine + NADH + H+ (R03191, EC 1.3.1.98). Catalysed by UDP-N-acetylmuramate dehydrogenase: murB (wYak_10200). Alternatively: UDP-N-acetylmuramate + NADP+ <=> UDP-N-acetyl-3-(1-carboxyvinyl)-D-glucosamine + NADPH + H+ (R03192, EC 1.3.1.98). Catalysed by UDP-N-acetylmuramate dehydrogenase: murB.

Further reactions
- UDP-glucose => UDP-glucuronate. UDP-glucose + H2O + 2 NAD+ <=> UDP-glucuronate + 2 NADH + 2 H+ (R00286, EC 1.1.1.22). Catalysed by UDPglucose 6-dehydrogenase: udg (wYak_10650).
- D-Mannose 6-phosphate <=> D-Mannose 1-phosphate (R01818, EC 5.4.2.8). Catalysed by phosphomannomutase: wYak_04430.

The pathway described above: Amino sugar and nucleotide sugar metabolism - Wolbachia endosymbiont of Drosophila yakuba
KEGG pathway wey00520
Class: Metabolism > Glycan biosynthesis and metabolism
